A KEGG organism pathway
Organism: Marinobacter sp. MMG032 (Prokaryotes > Bacteria > other Gammaproteobacteria > Marinobacter)
The steps and any description are KEGG's general ones. This genome's genes are matched to them by orthology.
Only part of this genome's gene assignments is listed here.

[Genes]
  petA (ABNF92_06550): ubiquinol-cytochrome c reductase iron-sulfur subunit [K00411; EC 7.1.1.8]

The pathway described above: Efferocytosis - Marinobacter sp. MMG032
KEGG pathway mamm04148
Class: Cellular Processes > Transport and catabolism
